40091.23 (emmamglass/Bacterial_Pathogens_GENRE_Database): Pyrimidine metabolism
Organism: Helcococcus kunzii
63 reactions and 61 genes.
The model file names no subsystems; reactions are grouped by the subsystem or pathway that their identifiers have in BiGG, VMH, KEGG or MetaCyc, so a group may be only a fragment of its pathway.
The model names genes by KEGG entries, such as marr:BKP56_08230. These are probably homologs, not this organism's own genes.

1. Polyribonucleotide:Phosphate Uridylyltransferase (rxn05843_c), EC 2.7.7.8
   Phosphate → UDP  (cytosol)
   Genes: marr:BKP56_08230 or fma:FMG_0761

2. Polyribonucleotide:Phosphate Cytidylyltransferase (rxn05845_c), EC 2.7.7.8
   Phosphate → CDP  (cytosol)
   Genes: marr:BKP56_08230 or fma:FMG_0761

3. 2'-Deoxycytidine diphosphate:oxidized-thioredoxin 2'-oxidoreductase (rxn30430_c), EC 1.17.4.1
   CDP + trdrd ⇌ dCDP + H2O + trdox  (cytosol)
   Genes: sfc:Spiaf_0747 or sfc:Spiaf_0746

4. dCTP:cytidine 5'-phosphotransferase (rxn01705_c), EC 2.7.1.48
   dCTP + Cytidine ⇌ CMP + H+ + dCDP  (cytosol)
   Genes: bpb:bpr_I0532

5. dCTP:uridine 5'-phosphotransferase (rxn01674_c), EC 2.7.1.48
   Uridine + dCTP ⇌ H+ + UMP + dCDP  (cytosol)
   Genes: bpb:bpr_I0532

6. Rxnqt-4150 (rxn31059_c), EC 3.1.3.5
   UMP + H2O → Uridine + Phosphate  (cytosol)
   Genes: bsaf:BSL056_04610 or carg:RSJ17_15705 or bthv:CQJ30_17140 or bana:BARAN1_0251

7. ITP:uridine 5'-phosphotransferase (rxn00715_c), EC 2.7.1.48
   ITP + Uridine ⇌ IDP + H+ + UMP  (cytosol)
   Genes: bpb:bpr_I0532

8. ITP:cytidine 5'-phosphotransferase (rxn00707_c), EC 2.7.1.48
   ITP + Cytidine ⇌ CMP + H+ + IDP  (cytosol)
   Genes: bpb:bpr_I0532

9. dUTP:uridine 5'-phosphotransferase (rxn01679_c), EC 2.7.1.48
   Uridine + dUTP ⇌ H+ + UMP + dUDP  (cytosol)
   Genes: bpb:bpr_I0532

10. dGTP:uridine 5'-phosphotransferase (rxn01370_c), EC 2.7.1.48
   dGTP + Uridine ⇌ H+ + UMP + dGDP  (cytosol)
   Genes: bpb:bpr_I0532

11. GTP:uridine 5'-phosphotransferase (rxn38833_c), EC 2.7.1.48
   GTP + Uridine ⇌ GDP + H+ + UMP  (cytosol)
   Genes: bpb:bpr_I0532

12. UTP:uridine 5'-phosphotransferase (rxn00712_c), EC 2.7.1.48
   UTP + Uridine ⇌ UDP + H+ + UMP  (cytosol)
   Genes: bpb:bpr_I0532

13. dTTP:uridine 5'-phosphotransferase (rxn01516_c), EC 2.7.1.48
   Uridine + TTP ⇌ H+ + UMP + dTDP  (cytosol)
   Genes: bpb:bpr_I0532

14. ATP:uridine 5'-phosphotransferase (rxn38831_c), EC 2.7.1.48
   ATP + Uridine ⇌ ADP + H+ + UMP  (cytosol)
   Genes: bpb:bpr_I0532

15. dATP:uridine 5'-phosphotransferase (rxn01129_c), EC 2.7.1.48
   dATP + Uridine ⇌ H+ + UMP + dADP  (cytosol)
   Genes: bpb:bpr_I0532

16. Ump Kinase (rxn32095_c), EC 2.7.4.14, 2.7.4.22, 2.7.4.4
   ATP + H+ + UMP ⇌ ADP + UDP  (cytosol)
   Genes: cdc:CD196_1736 or pmic:NW74_04410

17. dATP:cytidine 5'-phosphotransferase (rxn01128_c), EC 2.7.1.48
   dATP + Cytidine ⇌ CMP + H+ + dADP  (cytosol)
   Genes: bpb:bpr_I0532

18. Thymidylate Kinase (rxn33672_c), EC 2.7.4.12, 2.7.4.13, 2.7.4.9
   dTMP + ATP + H+ ⇌ dTDP + ADP  (cytosol)
   Genes: fma:FMG_1129 or pmic:NW74_01720

19. dTTP:cytidine 5'-phosphotransferase (rxn01515_c), EC 2.7.1.48
   TTP + Cytidine ⇌ CMP + H+ + dTDP  (cytosol)
   Genes: bpb:bpr_I0532

20. dGTP:cytidine 5'-phosphotransferase (rxn01510_c), EC 2.7.1.48
   dGTP + Cytidine ⇌ CMP + H+ + dGDP  (cytosol)
   Genes: bpb:bpr_I0532

21. ATP:dUMP phosphotransferase (rxn30447_c), EC 2.7.4.4, 2.7.4.9
   dUMP + ATP + H+ ⇌ dUDP + ADP  (cytosol)
   Genes: fma:FMG_1129 or pmic:NW74_01720

22. 2'-Deoxyuridine 5'-diphosphate:oxidized-thioredoxin (rxn30431_c), EC 1.17.4.1
   UDP + trdrd ⇌ H2O + dUDP + trdox  (cytosol)
   Genes: sfc:Spiaf_0747 or sfc:Spiaf_0746

23. dUTP:cytidine 5'-phosphotransferase (rxn01706_c), EC 2.7.1.48
   dUTP + Cytidine ⇌ CMP + H+ + dUDP  (cytosol)
   Genes: bpb:bpr_I0532

24. Thioredoxin Reductase (Nadph) (rxn32758_c), EC 1.6.4.5, 1.8.1.9
   trdox + NADPH + H+ ⇌ trdrd + NADP  (cytosol)
   Genes: nmk:CHR53_18985 or elm:ELI_0642 or nmk:CHR53_22180 or cad:Curi_c10870 or mpz:Marpi_1686

25. 2'-Deoxyuridine 5'-Triphosphate:Oxydized-Thioredoxin 2'-Oxidoreductase (rxn05235_c), EC 1.17.4.2
   CTP + trdrd ⇌ H2O + dCTP + trdox  (cytosol)
   Genes: cst:CLOST_2257

26. 2'-Deoxyuridine 5'-Triphosphate:Oxydized-Thioredoxin 2'-Oxidoreductase (rxn05236_c), EC 1.17.4.2
   UTP + trdrd ⇌ H2O + dUTP + trdox  (cytosol)
   Genes: cst:CLOST_2257

27. Dutp Pyrophosphatase (rxn32257_c), EC 3.6.1.19, 3.6.1.23
   dUTP + H2O → PPi + 2 H+ + dUMP  (cytosol)
   Genes: ntr:B0W44_04475 or pbq:C3V37_07720 or apr:Apre_0946

28. 5'-Nucleotidase (Dump) (rxn29956_c), EC 3.1.3.5
   H2O + dUMP → Deoxyuridine + Phosphate  (cytosol)
   Genes: bsaf:BSL056_04610 or carg:RSJ17_15705 or bthv:CQJ30_17140 or bana:BARAN1_0251

29. deoxyuridine:orthophosphate 2-deoxy-D-ribosyltransferase (rxn01799_c), EC 2.4.2.1, 2.4.2.23, 2.4.2.3
   Phosphate + Deoxyuridine ⇌ Uracil + deoxyribose-1-phosphate  (cytosol)
   Genes: erl:AOC36_04590 or rto:RTO_23420 or rgn:RGna_07675

30. UMP diphosphorylase (rxn29942_c), EC 2.4.2.9
   Uracil + PRPP → PPi + H+ + UMP  (cytosol)
   Genes: fma:FMG_1081

31. Uridine:Phosphate Alpha-D-Ribosyltransferase (rxn01366_c), EC 2.4.2.2, 2.4.2.3
   Phosphate + Uridine ⇌ Uracil + Ribose 1-phosphate  (cytosol)
   Genes: rgn:RGna_07675

32. Cytidine:orthophosphate alpha-D-ribosyltransferase (rxn01648_c), EC 2.4.2.2
   Cytosine + Ribose 1-phosphate → Phosphate + Cytidine  (cytosol)
   Genes: rgn:RGna_07675

33. UTP:cytidine 5'-phosphotransferase (rxn00368_c), EC 2.7.1.48
   UTP + Cytidine ⇌ UDP + CMP + H+  (cytosol)
   Genes: bpb:bpr_I0532

34. ATP:cytidine 5'-phosphotransferase (rxn00365_c), EC 2.7.1.-, 2.7.1.213, 2.7.1.48
   ATP + Cytidine ⇌ ADP + CMP + H+  (cytosol)
   Genes: bpb:bpr_I0532

35. GTP:cytidine 5'-phosphotransferase (rxn00369_c), EC 2.7.1.-, 2.7.1.48
   GTP + Cytidine ⇌ GDP + CMP + H+  (cytosol)
   Genes: bpb:bpr_I0532

36. Cytidine Deaminase (rxn33463_c), EC 3.5.4.5
   H2O + H+ + Cytidine ⇌ NH3 + Uridine  (cytosol)
   Genes: era:ERE_04880

37. Thymidine:Phosphate Deoxy-Alpha-D-Ribosyltransferase (rxn01146_c), EC 2.4.2.2, 2.4.2.4
   Phosphate + Thymidine ⇌ Thymine + deoxyribose-1-phosphate  (cytosol)
   Genes: rgn:RGna_07675

38. ATP:deoxyuridine 5'-phosphotransferase (rxn01518_c), EC 2.7.1.21
   ATP + Deoxyuridine ⇌ ADP + H+ + dUMP  (cytosol)
   Genes: cck:Ccar_21655

39. 5,10-Methylenetetrahydrofolate:dUMP C-methyltransferase (rxn32556_c), EC 2.1.1.45
   5-10-Methylenetetrahydrofolate + dUMP → dTMP + Dihydrofolate  (cytosol)
   Genes: faa:HMPREF0389_01115

40. 5'-nucleotidase (dTMP) (rxn29955_c), EC 3.1.3.35, 3.1.3.5
   H2O + dTMP → Thymidine + Phosphate  (cytosol)
   Genes: bsaf:BSL056_04610 or carg:RSJ17_15705 or bthv:CQJ30_17140 or bana:BARAN1_0251

41. ATP:thymidine 5'-phosphotransferase (rxn01143_c), EC 2.7.1.21
   Thymidine + ATP ⇌ dTMP + ADP + H+  (cytosol)
   Genes: cck:Ccar_21655

42. Dcmp Aminohydrolase (rxn31917_c), EC 3.5.4.12
   H2O + H+ + dCMP ⇌ NH3 + dUMP  (cytosol)
   Genes: pbq:C3V37_00400

43. Deoxycytidine aminohydrolase (rxn01800_c), EC 3.5.4.14, 3.5.4.5
   H2O + H+ + Deoxycytidine ⇌ NH3 + Deoxyuridine  (cytosol)
   Genes: era:ERE_04880

44. Cytidylate Kinase (rxn28376_c), EC 2.7.4.14, 2.7.4.25
   ATP + H+ + dCMP ⇌ ADP + dCDP  (cytosol)
   Genes: cdc:CD196_1736

45. Cytidylate Kinase (rxn27766_c), EC 2.7.4.14, 2.7.4.25
   ATP + CMP + H+ ⇌ ADP + CDP  (cytosol)
   Genes: cdc:CD196_1736

46. 5'-Nucleotidase (Dcmp) (rxn29952_c), EC 3.1.3.-, 3.1.3.5
   dCMP + H2O → Deoxycytidine + Phosphate  (cytosol)
   Genes: bsaf:BSL056_04610 or carg:RSJ17_15705 or bthv:CQJ30_17140 or bana:BARAN1_0251

47. Cytidine-5'-Monophosphate Phosphohydrolase (rxn32982_c), EC 3.1.3.5, 3.1.3.91
   CMP + H2O → Cytidine + Phosphate  (cytosol)
   Genes: bsaf:BSL056_04610 or carg:RSJ17_15705 or bthv:CQJ30_17140 or bana:BARAN1_0251

48. Deoxycytidine Triphosphate:Dna Deoxynucleotidyltransferase (Dna-Directed) (rxn05818_c), EC 2.7.7.7
   PPi → dCTP  (cytosol)
   Genes: cazo:G3A45_05965 or fma:FMG_0512 or bmd:BMD_0024 or mesp:C1M53_11155 or fma:FMG_0002 or cso:CLS_27840 or rgn:RGna_12450 or apr:Apre_1330 or fma:FMG_0731 or awu:BEN71_06445 or cts:Ctha_0031 or fma:FMG_1126 or pmic:NW74_05295 or cthe:Chro_5909

49. Deoxythymidine Triphosphate:Dna Deoxynucleotidyltransferase (Dna-Directed) (rxn05819_c), EC 2.7.7.7
   PPi → TTP  (cytosol)
   Genes: cazo:G3A45_05965 or fma:FMG_0512 or bmd:BMD_0024 or mesp:C1M53_11155 or fma:FMG_0002 or cso:CLS_27840 or rgn:RGna_12450 or apr:Apre_1330 or fma:FMG_0731 or awu:BEN71_06445 or cts:Ctha_0031 or fma:FMG_1126 or pmic:NW74_05295 or cthe:Chro_5909

50. ODCase (rxn38244_c), EC 4.1.1.23
   Orotidylic acid + H+ → CO2 + UMP  (cytosol)
   Genes: aarg:Aargi30884_09540

51. OPRT (rxn38243_c), EC 2.4.2.10
   PPi + H+ + Orotidylic acid ⇌ Orotate + PRPP  (cytosol)
   Genes: bprm:CL3_34820

52. (S)-Dihydroorotate:Nad+ Oxidoreductase (rxn01361_c), EC 1.3.1.14, 1.3.3.2
   NAD + S-Dihydroorotate ⇌ NADH + H+ + Orotate  (cytosol)
   Genes: euc:EC1_21160

53. 2',3'-Cyclic UMP 3'-nucleotidohydrolase (rxn19341_c), EC 3.1.4.16
   2',3'-Cyclic UMP + H2O ⇌ 3'-UMP + H+  (cytosol)
   Genes: phar:NCTC13077_01511 or cpf:CPF_2418 or bthv:CQJ30_17140

54. 3'-nucleotidase (3'-UMP) (rxn17767_c), EC 3.1.3.6
   H2O + 3'-UMP → Phosphate + Uridine  (cytosol)
   Genes: phar:NCTC13077_01511 or cpf:CPF_2418 or bthv:CQJ30_17140

55. 2',3'-Cyclic CMP 3'-nucleotidohydrolase (rxn19340_c), EC 3.1.4.16
   2',3'-Cyclic CMP + H2O ⇌ 3'-CMP + H+  (cytosol)
   Genes: phar:NCTC13077_01511 or cpf:CPF_2418 or bthv:CQJ30_17140

56. 3'-nucleotidase (3'-cMP) (rxn17766_c), EC 3.1.3.6
   H2O + 3'-CMP → Phosphate + Cytidine  (cytosol)
   Genes: phar:NCTC13077_01511 or cpf:CPF_2418 or bthv:CQJ30_17140

57. UTP:RNA uridylyltransferase (rxn05848_c), EC 2.7.7.48, 2.7.7.52, 2.7.7.6
   PPi → UTP  (cytosol)
   Genes: coo:CCU_27490 or apr:Apre_1547 or pmic:NW74_06120 or cazo:G3A45_07525 or fma:FMG_1118

58. CTP synthase (rxn33242_c), EC 6.3.4.2
   L-Glutamine + H2O + ATP + UTP → ADP + Phosphate + L-Glutamate + CTP + 2 H+  (cytosol)
   Genes: hhm:BN341_18130

59. Utp:Ammonia Ligase (Adp-Forming) (rxn32058_c), EC 6.3.4.2
   ATP + NH3 + UTP → ADP + Phosphate + CTP + 2 H+  (cytosol)
   Genes: hhm:BN341_18130

60. Ctp:Rna Cytidylyltransferase (Dna-Directed) (rxn05847_c), EC 2.7.7.48, 2.7.7.6
   PPi → CTP  (cytosol)
   Genes: coo:CCU_27490 or apr:Apre_1547 or pmic:NW74_06120 or cazo:G3A45_07525 or fma:FMG_1118

61. CARBPSYN-RXN (rxn38060_c), EC 6.3.5.5
   H2O + 2 ATP + L-Glutamine + H2CO3 → 2 ADP + Phosphate + L-Glutamate + 2 H+ + Carbamoylphosphate  (cytosol)
   Genes: aarg:Aargi30884_09510 or haxi:HAALTHF_04080n or bip:Bint_2269 or ctc:CTC_01706

62. ASPCARBTRANS-RXN (rxn35448_c), EC 2.1.3.2
   L-Aspartate + Carbamoylphosphate → N-Carbamoyl-L-aspartate + Phosphate + H+  (cytosol)
   Genes: euc:EC1_01130

63. Dihydroorotase (rxn35449_c), EC 3.5.2.3
   H+ + N-Carbamoyl-L-aspartate ⇌ S-Dihydroorotate + H2O  (cytosol)
   Genes: aarg:Aargi30884_09570